ST32123_grampos_2022gapclosed (jeremymchacon/comets_protocols): Nitrogen metabolism
Organism: an organism or community that the file does not name
12 reactions and 14 genes.
The model file names no subsystems; reactions are grouped by the subsystem or pathway that their identifiers have in BiGG, VMH, KEGG or MetaCyc, so a group may be only a fragment of its pathway.

1. Agmatine deaminase (AGMDA), EC 3.5.3.12
   Agmatine + H2O → H+ + Ammonium + N-Carbamoylputrescine  (cytosol)

2. N-carbamoylputrescine amidohydrolase (CBPAH)
   2 H+ + 2 H2O + N-Carbamoylputrescine → Bicarbonate + Ammonium + Putrescine  (cytosol)
   Genes: ST2782293264

3. Allantoinase (ALLTN), EC 3.5.2.5
   Allantoin + H2O → Allantoate + H+  (cytosol)
   Genes: G_ST2782286488 or ST2782293213

4. GLYCL 2 (GLYCL_2), EC 2.1.2.10
   CO2 + 5,10-Methylenetetrahydrofolate + NADH + Ammonium → Glycine + NAD+ + 5,6,7,8-Tetrahydrofolate  (cytosol)
   Genes: ST2782292506

5. Carboxylic acid dissociation (H2CO3D)
   CO2 + H2O ⇌ Carbonic acid  (cytosol)
   Genes: G_ST2782291375 or ST2782293056 or ST2782294133

6. Nitric oxide dioxygenase (NODOx), EC 1.14.12.17
   NADH + 2 Nitric oxide + 2 O2 → H+ + NAD+ + 2 Nitrate  (cytosol)
   Genes: ST2782289142

7. Nitric oxide dioxygenase (NODOy), EC 1.14.12.17
   NADPH + 2 Nitric oxide + 2 O2 → H+ + NADP+ + 2 Nitrate  (cytosol)
   Genes: ST2782289142

8. Nitrite Reductase (Ubiquinole-8, periplasm) (NTRIR3pp)
   3 Ubiquinol-8 [cytosol] + 2 H+ [periplasm] + Nitrite [periplasm] → 3 Ubiquinone-8 [cytosol] + 2 H2O [periplasm] + Ammonium [periplasm]
   Genes: ST2782292665

9. Nitrite Reductase (Menaquinole-8, periplasm) (NTRIR4pp)
   3 Menaquinol 8 [cytosol] + 2 H+ [periplasm] + Nitrite [periplasm] → 3 Menaquinone 8 [cytosol] + 2 H2O [periplasm] + Ammonium [periplasm]
   Genes: ST2782292665

10. Nitrite reductase (NADH) (NTRIRx)
   4 H+ + 3 NADH + Nitrite → H2O + 3 NAD+ + Ammonium hydroxide  (cytosol)
   Genes: (G_ST2782289440 and ST2782293655) or (G_ST2782289441 and ST2782289442 and ST2782293121)

11. Nitrite reductase (NADPH) (NTRIRy), EC 1.7.1.4
   4 H+ + 3 NADPH + Nitrite → H2O + 3 NADP+ + Ammonium hydroxide  (cytosol)
   Genes: (G_ST2782289440 and ST2782293655) or (G_ST2782289441 and ST2782289442 and ST2782293121)

12. Ureidoglycolate hydrolase (UGLYCH), EC 3.5.3.19
   2 H+ + H2O + (-)-Ureidoglycolate → CO2 + Glyoxylate + 2 Ammonium  (cytosol)

Genes: G_ST2782286488, ST2782293213, ST2782293264, ST2782292506, G_ST2782291375, ST2782293056, ST2782294133, ST2782289142, ST2782292665, G_ST2782289440, ST2782293655, G_ST2782289441, ST2782289442, ST2782293121